Draft network from ecol st: Cofactor and Prosthetic Group Biosynthesis
Organism: Ralstonia pseudosolanacearum GMI1000
164 reactions and 118 genes.
The model file names no subsystems; reactions are grouped by the subsystem or pathway that their identifiers have in BiGG, VMH, KEGG or MetaCyc, so a group may be only a fragment of its pathway.

1. diaminohydroxyphosphoribosylaminopryrimidine deaminase (25drapp) (DHPPDA2), EC 3.5.4.26
   H2O + 2,5-Diamino-6-(ribosylamino)-4-(3H)-pyrimidinone 5'-phosphate + H+ => Ammonium + 5-Amino-6-(5'-phosphoribosylamino)uracil  (cytosol)
   Genes: RSc0715

2. 5-amino-6-(5-phosphoribosylamino)uracil reductase (APRAUR), EC 1.1.1.193
   H+ + 5-Amino-6-(5'-phosphoribosylamino)uracil + NADPH => 5-Amino-6-(5'-phosphoribitylamino)uracil + NADP+  (cytosol)
   Genes: RSc0715

3. pyrimidine phosphatase (PMDPHT), EC 3.1.3.-, 3.1.3.104
   5-Amino-6-(5'-phosphoribitylamino)uracil + H2O => Phosphate + 4-(1-D-Ribitylamino)-5-aminouracil  (cytosol)

4. riboflavin synthase (RBFSa), EC 2.5.1.9
   3,4-dihydroxy-2-butanone 4-phosphate + 4-(1-D-Ribitylamino)-5-aminouracil => 6,7-Dimethyl-8-(1-D-ribityl)lumazine + 2 H2O + Phosphate  (cytosol)
   Genes: RSc0714

5. riboflavin synthase (RBFSb), EC 2.5.1.9
   2 6,7-Dimethyl-8-(1-D-ribityl)lumazine => Riboflavin + 4-(1-D-Ribitylamino)-5-aminouracil  (cytosol)
   Genes: RSc0712

6. riboflavin kinase (RBFK), EC 2.7.1.26
   ATP + Riboflavin => ADP + H+ + FMN  (cytosol)
   Genes: RSc2457

7. FMN reductase (FMNRx2), EC 1.5.1.-, 1.5.1.38, 1.5.1.39
   NADPH + H+ + FMN => NADP+ + Reduced FMN  (cytosol)
   Genes: (RSc2434) or (RSc1862 and no_ortholog) or (RSc1337)

8. FMN adenylyltransferase (FMNAT), EC 2.7.7.2
   FMN + H+ + ATP => Diphosphate + FAD  (cytosol)
   Genes: RSc2457

9. FMN reductase (FMNRx), EC 1.5.1.-, 1.5.1.36, 1.5.1.39
   H+ + NADH + FMN => Reduced FMN + NAD+  (cytosol)
   Genes: (RSc2434) or (RSc1337)

10. flavin reductase (FLVR), EC 1.5.1.30
   NADPH + Riboflavin + H+ => NADP+ + Reduced riboflavin  (cytosol)
   Genes: (RSc2434) or (RSc1862 and no_ortholog)

11. flavin reductase (NAD) (FLVRx), EC 1.5.1.30
   NADH + Riboflavin + H+ => NAD+ + Reduced riboflavin  (cytosol)
   Genes: RSc2434

12. 7-deaza-7-carboxyguanine synthase (CDGS), EC 4.3.99.3
   H+ + 6-carboxy-5,6,7,8-tetrahydropterin => Ammonium + 7-deaza-7-carboxyguanine  (cytosol)

13. 7-cyano-7-carbaguanine synthase (CCGS), EC 6.3.4.20
   ATP + 7-deaza-7-carboxyguanine + Ammonium => Phosphate + H2O + ADP + H+ + 7-cyano-7-carbaguanine  (cytosol)
   Genes: RSc0738

14. 7-cyano-7-deazaguanine reductase (CDGR), EC 1.7.1.13
   2 NADPH + 3 H+ + 7-cyano-7-carbaguanine => 7-aminomethyl-7-deazaguanine + 2 NADP+  (cytosol)
   Genes: RSc0448

15. 1,4-dihydroxy-2-napthoyl-CoA thioesterase (DHNCOAT)
   H2O + 1,4-dihydroxy-2-napthoyl-CoA => H+ + 1,4-Dihydroxy-2-naphthoate + CoA  (cytosol)
   Genes: RSc0731

16. glutathione synthetase (GTHS), EC 6.3.2.3
   ATP + Glycine + gamma-L-Glutamyl-L-cysteine => ADP + H+ + Phosphate + Reduced glutathione  (cytosol)
   Genes: RSc0345

17. glutathione oxidoreductase (GTHOr), EC 1.8.1.7
   NADPH + Oxidized glutathione + H+ <=> 2 Reduced glutathione + NADP+  (cytosol)
   Genes: RSc0014

18. NAD kinase (NADK), EC 2.7.1.23
   ATP + NAD+ => NADP+ + H+ + ADP  (cytosol)
   Genes: RSc2650

19. NAD nucleosidase (NADN), EC 3.2.2.5
   NAD+ + H2O => H+ + Nicotinamide + ADPribose  (cytosol)

20. nicotinamidase (NNAMr), EC 3.5.1.19
   H2O + Nicotinamide => Nicotinate + Ammonium  (cytosol)
   Genes: RSc1760

21. nicotinic acid mononucleotide pyrophosphorylase (NAMNPP), EC 2.4.2.11
   5-Phospho-alpha-D-ribose 1-diphosphate + Nicotinate + ATP + H2O => Nicotinate D-ribonucleotide + Diphosphate + ADP + Phosphate  (cytosol)
   Genes: RSc1031

22. Nicotinate-nucleotide dimethylbenzimidazole phosphoribosyltransferase (NNDMBRT), EC 2.4.2.21
   5,6-Dimethylbenzimidazole + Nicotinate D-ribonucleotide => H+ + Nicotinate + N1-(5-Phospho-alpha-D-ribosyl)-5,6-dimethylbenzimidazole  (cytosol)
   Genes: RSc2397

23. uroporphyrinogen methyltransferase (UPP3MT), EC 2.1.1.107
   2 S-Adenosyl-L-methionine + Uroporphyrinogen III => dihydrosirohydrochlorin + 2 S-Adenosyl-L-homocysteine + H+  (cytosol)
   Genes: (RSc2420) or (no_ortholog)

24. sirohydrochlorin dehydrogenase (NAD) (SHCHD2), EC 1.3.1.76
   NAD+ + dihydrosirohydrochlorin => H+ + sirohydrochlorin + NADH  (cytosol)
   Genes: RSc2420

25. sirohydrochlorin ferrochelatase (SHCHF), EC 4.99.1.4
   sirohydrochlorin + Fe2+ => Siroheme + 3 H+  (cytosol)
   Genes: RSc2420

26. NADP phosphatase (NADPPPS), EC 3.1.3.-, 3.1.3.1, 3.1.3.2
   NADP+ + H2O => NAD+ + Phosphate  (cytosol)

27. uroporphyrinogen decarboxylase (uroporphyrinogen III) (UPPDC1), EC 4.1.1.37
   Uroporphyrinogen III + 4 H+ => 4 CO2 + Coproporphyrinogen III  (cytosol)
   Genes: RSc3303

28. coproporphyrinogen oxidase (O2 required) (CPPPGO), EC 1.3.3.3
   2 H+ + Coproporphyrinogen III + O2 => 2 CO2 + Protoporphyrinogen IX + 2 H2O  (cytosol)
   Genes: RSc2192

29. Oxygen Independent coproporphyrinogen-III oxidase (CPPPGO2), EC 1.3.98.3, 1.3.99.22
   2 S-Adenosyl-L-methionine + Coproporphyrinogen III => 2 L-Methionine + Protoporphyrinogen IX + 2 5'-Deoxyadenosine + 2 CO2  (cytosol)
   Genes: RSc3284

30. 5'-deoxyadenosine nuclosidase (5DOAN)
   H2O + 5'-Deoxyadenosine => 5'-deoxyribose + Adenine  (cytosol)
   Genes: RSc3374

31. formaldehyde dehydrogenase (FALDH2), EC 1.1.1, 1.1.1.284
   NAD+ + hydroxymethylglutathione <=> S-Formylglutathione + NADH + H+  (cytosol)
   Genes: RSp0069

32. S-Formylglutathione hydralase (SFGTH), EC 3.1.2.12
   S-Formylglutathione + H2O => H+ + Formate + Reduced glutathione  (cytosol)
   Genes: (RSc0604) or (no_ortholog)

33. cob(I)alamin adenosyltransferase (CBLAT), EC 2.5.1.17
   Cob(I)alamin + ATP + H+ <=> Adenosylcobalamin + Inorganic triphosphate  (cytosol)
   Genes: RSp0616

34. Cobinamide adenyltransferase (CBIAT), EC 2.5.1.17
   Cobinamide + H+ + ATP <=> Inorganic triphosphate + Adenosyl cobinamide  (cytosol)
   Genes: RSp0616

35. Adenosyl cobinamide kinase (ADOCBIK), EC 2.7.1.156
   ATP + Adenosyl cobinamide => H+ + ADP + Adenosyl cobinamide phosphate  (cytosol)
   Genes: RSc2391

36. Adenosyl cobinamide phosphate guanyltransferase (ACBIPGT), EC 2.7.7.62
   GTP + H+ + Adenosyl cobinamide phosphate => Adenosine-GDP-cobinamide + Diphosphate  (cytosol)
   Genes: RSc2391

37. Adenosylcobalamin 5'-phosphate synthase (ADOCBLS), EC 2.7.8.26
   N1-(alpha-D-ribosyl)-5,6-dimethylbenzimidazole + Adenosine-GDP-cobinamide => GMP + H+ + Adenosylcobalamin  (cytosol)
   Genes: RSc2396

38. Malonyl-CoA methyltransferase (MALCOAMT)
   S-Adenosyl-L-methionine + Malonyl-CoA => S-Adenosyl-L-homocysteine + malonyl-CoA methyl ester  (cytosol)
   Genes: RSc0360

39. 3-Oxo-glutaryl-[ACP] methyl ester synthase (OGMEACPS)
   malonyl-CoA methyl ester + H+ + Malonyl-[acyl-carrier protein] => CO2 + 3-Oxo-glutaryl-[acyl-carrier protein] methyl ester + CoA  (cytosol)
   Genes: RSc1050

40. 3-Oxo-glutaryl-[ACP] methyl ester reductase (OGMEACPR), EC 1.1.1.100
   NADPH + 3-Oxo-glutaryl-[acyl-carrier protein] methyl ester + H+ => 3-Hydroxyglutaryl-[acyl-carrier protein] methyl ester + NADP+  (cytosol)
   Genes: RSc1052

41. 3-Oxo-glutaryl-[ACP] methyl ester dehydratase (OGMEACPD), EC 4.2.1.59
   3-Hydroxyglutaryl-[acyl-carrier protein] methyl ester => H2O + Enoylglutaryl-[acyl-carrier protein] methyl ester  (cytosol)
   Genes: RSc1415

42. Enoylglutaryl-[ACP] methyl ester reductase (EGMEACPR), EC 1.3.1.10
   NADPH + Enoylglutaryl-[acyl-carrier protein] methyl ester + H+ => NADP+ + Glutaryl-[acyl-carrier protein] methyl ester  (cytosol)
   Genes: RSc1172

43. 3-Oxo-pimeloyl-[ACP] methyl ester synthase (OPMEACPS), EC 2.3.1.41
   Malonyl-[acyl-carrier protein] + Glutaryl-[acyl-carrier protein] methyl ester + H+ => acyl carrier protein + CO2 + 3-Oxo-pimeloyl-[acyl-carrier protein] methyl ester  (cytosol)
   Genes: RSp0357

44. 3-Oxo-pimeloyl-[ACP] methyl ester reductase (OPMEACPR), EC 1.1.1.100
   H+ + 3-Oxo-pimeloyl-[acyl-carrier protein] methyl ester + NADPH => 3-Hydroxypimeloyl-[acyl-carrier protein] methyl ester + NADP+  (cytosol)
   Genes: RSc1052

45. 3-Oxo-pimeloyl-[ACP] methyl ester dehydratase (OPMEACPD), EC 4.2.1.59
   3-Hydroxypimeloyl-[acyl-carrier protein] methyl ester => H2O + Enoylpimeloyl-[acyl-carrier protein] methyl ester  (cytosol)
   Genes: RSc1415

46. Enoylpimeloyl-[ACP] methyl ester reductase (EPMEACPR), EC 1.3.1.10
   Enoylpimeloyl-[acyl-carrier protein] methyl ester + NADPH + H+ => NADP+ + Pimeloyl-[acyl-carrier protein] methyl ester  (cytosol)
   Genes: RSc1172

47. phosphopantothenate-cysteine ligase (PPNCL2), EC 6.3.2.5
   L-Cysteine + D-4'-Phosphopantothenate + CTP => H+ + N-((R)-4-Phosphopantothenoyl)-L-cysteine + CMP + Diphosphate  (cytosol)
   Genes: RSc2461

48. phosphopantothenoylcysteine decarboxylase (PPCDC), EC 4.1.1.36
   H+ + N-((R)-4-Phosphopantothenoyl)-L-cysteine => Pantetheine 4'-phosphate + CO2  (cytosol)
   Genes: RSc2461

49. pantetheine-phosphate adenylyltransferase (PTPAT), EC 2.7.7.3
   Pantetheine 4'-phosphate + H+ + ATP => Diphosphate + Dephospho-CoA  (cytosol)
   Genes: RSc0390

50. dephospho-CoA kinase (DPCOAK), EC 2.7.1.24
   ATP + Dephospho-CoA => H+ + CoA + ADP  (cytosol)
   Genes: RSc2828

51. Lipoyl(octanoyl) transferase (LIPOCT)
   H+ + Octanoyl-ACP (n-C8:0ACP) => acyl carrier protein + octanoate (protein bound)  (cytosol)
   Genes: RSc0323

52. Lipoate synthase (LIPOS)
   NAD+ + [4Fe-4S] iron-sulfur cluster + octanoate (protein bound) + H+ + 2 S-Adenosyl-L-methionine => 2 L-Methionine + NADH + [2Fe-2S] iron-sulfur cluster + 2 Fe2+ + 2 5'-Deoxyadenosine + lipoate (protein bound)  (cytosol)
   Genes: RSc0322

53. Biotin synthase (BTS5), EC 2.8.1.6
   [2Fe-2S] iron-sulfur cluster + S-Adenosyl-L-methionine + Dethiobiotin => H+ + [2Fe-1S] desulfurated iron-sulfur cluster + L-Methionine + Biotin + 5'-Deoxyadenosine  (cytosol)
   Genes: RSc0266

54. ISC [2Fe-2S] regeneration (I2FE2SR)
   IscU scaffold protein + IscS with bound sulfur + [2Fe-1S] desulfurated iron-sulfur cluster => 4 H+ + IscS sulfur acceptor protein + IscU with bound [2Fe-2S] cluster  (cytosol)
   Genes: RSc1020 and RSc1019

55. ISC Cysteine desulfuration (ICYSDS)
   L-Cysteine + IscS sulfur acceptor protein => IscS with bound sulfur + L-Alanine  (cytosol)
   Genes: RSc1019

56. alanine transaminase (ALATA_L2)
   L-Alanine + Pyridoxal 5'-phosphate => Pyridoxamine 5'-phosphate + Pyruvate  (cytosol)
   Genes: (RSc0729) or (RSc0808)

57. pyridoxamine 5'-phosphate oxidase (PYAM5POr), EC 1.4.3.5
   Pyridoxamine 5'-phosphate + O2 + H2O => Hydrogen peroxide + Pyridoxal 5'-phosphate + Ammonium  (cytosol)
   Genes: RSc0767

58. D-alanine transaminase (ALATA_D2)
   D-Alanine + Pyridoxal 5'-phosphate => Pyruvate + Pyridoxamine 5'-phosphate  (cytosol)
   Genes: (RSc0729) or (RSc0808)

59. hypothetical enyme (HYPOE), EC 3.1.3.74
   Pyridoxamine 5'-phosphate + H2O => Pyridoxamine + Phosphate  (cytosol)

60. 1-deoxy-D-xylulose 5-phosphate synthase (DXPS), EC 2.2.1.7
   Glyceraldehyde 3-phosphate + Pyruvate + H+ => 1-deoxy-D-xylulose 5-phosphate + CO2  (cytosol)
   Genes: RSc2221

61. 1-deoxy-D-xylulose reductoisomerase (DXPRIi), EC 1.1.1.267
   H+ + NADPH + 1-deoxy-D-xylulose 5-phosphate => 2-C-methyl-D-erythritol 4-phosphate + NADP+  (cytosol)
   Genes: RSc1410

62. 2-C-methyl-D-erythritol 4-phosphate cytidylyltransferase (MEPCT), EC 2.7.7.60
   2-C-methyl-D-erythritol 4-phosphate + H+ + CTP => Diphosphate + 4-(cytidine 5'-diphospho)-2-C-methyl-D-erythritol  (cytosol)
   Genes: RSc1643

63. 4-(cytidine 5'-diphospho)-2-C-methyl-D-erythritol kinase (CDPMEK), EC 2.7.1.148
   ATP + 4-(cytidine 5'-diphospho)-2-C-methyl-D-erythritol => ADP + H+ + 2-phospho-4-(cytidine 5'-diphospho)-2-C-methyl-D-erythritol  (cytosol)
   Genes: RSc0396

64. 2-C-methyl-D-erythritol 2,4-cyclodiphosphate synthase (MECDPS), EC 4.6.1.12
   2-phospho-4-(cytidine 5'-diphospho)-2-C-methyl-D-erythritol => CMP + 2-C-methyl-D-erythritol 2,4-cyclodiphosphate  (cytosol)
   Genes: RSc1644

65. 2C-methyl-D-erythritol 2,4 cyclodiphosphate dehydratase (MECDPDH5)
   2 Flavodoxin reduced + 2-C-methyl-D-erythritol 2,4-cyclodiphosphate + H+ => 2 flavodoxin semi oxidized + 1-hydroxy-2-methyl-2-(E)-butenyl 4-diphosphate + H2O  (cytosol)
   Genes: RSc1215 and no_ortholog

66. 1-hydroxy-2-methyl-2-(E)-butenyl 4-diphosphate reductase (dmpp) (DMPPS), EC 1.17.1.2
   H+ + 1-hydroxy-2-methyl-2-(E)-butenyl 4-diphosphate + NADH => H2O + NAD+ + Dimethylallyl diphosphate  (cytosol)
   Genes: RSc2442

67. dimethylallyltranstransferase (DMATT), EC 2.5.1.1
   Isopentenyl diphosphate + Dimethylallyl diphosphate => Geranyl diphosphate + Diphosphate  (cytosol)
   Genes: RSc2222

68. geranyltranstransferase (GRTT), EC 2.5.1.10
   Isopentenyl diphosphate + Geranyl diphosphate => Farnesyl diphosphate + Diphosphate  (cytosol)
   Genes: RSc2222

69. Heme O synthase (HEMEOS), EC 2.5.1.-
   H2O + Farnesyl diphosphate + Protoheme => Heme O + Diphosphate  (cytosol)
   Genes: RSc0372

70. Octaprenyl pyrophosphate synthase (OCTDPS), EC 2.5.1.90
   5 Isopentenyl diphosphate + Farnesyl diphosphate => all-trans-Octaprenyl diphosphate + 5 Diphosphate  (cytosol)
   Genes: RSc2823

71. Hydroxybenzoate octaprenyltransferase (HBZOPT), EC 2.5.1.39
   4-Hydroxybenzoate + all-trans-Octaprenyl diphosphate => Diphosphate + 3-Octaprenyl-4-hydroxybenzoate  (cytosol)
   Genes: RSc2686

72. Octaprenyl-hydroxybenzoate decarboxylase (OPHBDC), EC 4.1.1.98
   H+ + 3-Octaprenyl-4-hydroxybenzoate => CO2 + 2-Octaprenylphenol  (cytosol)
   Genes: RSc2905 and RSc0708

73. 2-Octaprenylphenol hydroxylase (OPHHX)
   0.5 O2 + 2-Octaprenylphenol => 2-Octaprenyl-6-hydroxyphenol  (cytosol)
   Genes: RSc0461

74. 2-octaprenyl-6-hydroxyphenol methylase (OHPHM), EC 2.1.1.222
   2-Octaprenyl-6-hydroxyphenol + S-Adenosyl-L-methionine => S-Adenosyl-L-homocysteine + 2-Octaprenyl-6-methoxyphenol + H+  (cytosol)
   Genes: RSc0898

75. 2-octaprenyl-6-methoxyphenol hydroxylase (OMPHHX)
   0.5 O2 + 2-Octaprenyl-6-methoxyphenol => 2-Octaprenyl-6-methoxy-1,4-benzoquinol  (cytosol)
   Genes: RSc0508

76. 2-Octaprenyl-6-methoxy-benzoquinol methylase (OMBZLM), EC 2.1.1.201
   2-Octaprenyl-6-methoxy-1,4-benzoquinol + S-Adenosyl-L-methionine => 2-Octaprenyl-3-methyl-6-methoxy- 1,4-benzoquinol + H+ + S-Adenosyl-L-homocysteine  (cytosol)
   Genes: RSc0458

77. 2-Octaprenyl-3-methyl-6-methoxy-1,4-benzoquinol hydroxylase (anaerobic) (OMMBLHX3)
   NAD+ + 2-Octaprenyl-3-methyl-6-methoxy- 1,4-benzoquinol + 2 ATP + 3 H2O => 2 Phosphate + 2-Octaprenyl-3-methyl-5-hydroxy-6-methoxy-1,4-benzoquinol + 2 ADP + NADH + 3 H+  (cytosol)

78. 3-Dimethylubiquinonol 3-methyltransferase (DMQMT), EC 2.1.1.64
   S-Adenosyl-L-methionine + 2-Octaprenyl-3-methyl-5-hydroxy-6-methoxy-1,4-benzoquinol => Ubiquinol-8 + H+ + S-Adenosyl-L-homocysteine  (cytosol)
   Genes: RSc0898

79. 2-octaprenyl-6-methoxyphenol hydroxylase (anaerobic) (OMPHHX3)
   2-Octaprenyl-6-methoxyphenol + 2 ATP + 3 H2O + NAD+ => 2 ADP + 2-Octaprenyl-6-methoxy-1,4-benzoquinol + NADH + 2 Phosphate + 3 H+  (cytosol)

80. 2-Octaprenylphenol hydroxylase (anaerobic) (OPHHX3)
   3 H2O + 2 ATP + 2-Octaprenylphenol + NAD+ => 2 ADP + NADH + 2-Octaprenyl-6-hydroxyphenol + 2 Phosphate + 3 H+  (cytosol)

81. Undecaprenyl diphosphate synthase (UDCPDPS), EC 2.5.1, 2.5.1.31, 2.5.1.
   8 Isopentenyl diphosphate + Farnesyl diphosphate => Undecaprenyl diphosphate + 8 Diphosphate  (cytosol)
   Genes: RSc1408

82. 1-hydroxy-2-methyl-2-(E)-butenyl 4-diphosphate reductase (ipdp) (IPDPS), EC 1.17.1.2
   NADH + H+ + 1-hydroxy-2-methyl-2-(E)-butenyl 4-diphosphate => Isopentenyl diphosphate + NAD+ + H2O  (cytosol)
   Genes: RSc2442

83. thiazole phosphate synthesis (THZPSN3)
   ATP + NADPH + dehydroglycine + 1-deoxy-D-xylulose 5-phosphate + H+ + IscS with bound sulfur => NADP+ + Diphosphate + AMP + 2 H2O + 4-Methyl-5-(2-phosphoethyl)-thiazole + CO2 + IscS sulfur acceptor protein  (cytosol)
   Genes: RSc1019 and RSc0351 and no_ortholog

84. thiamine-phosphate diphosphorylase (TMPPP), EC 2.5.1.3
   2-Methyl-4-amino-5-hydroxymethylpyrimidine diphosphate + H+ + 4-Methyl-5-(2-phosphoethyl)-thiazole => Thiamin monophosphate + Diphosphate  (cytosol)
   Genes: RSc0108

85. thiamine-phosphate kinase (TMPKr), EC 2.7.4.16
   Thiamin monophosphate + ATP => Thiamine diphosphate + ADP  (cytosol)
   Genes: RSc2768

86. ThDP adenylyl transferase (ThDPAT), EC 2.7.7
   ADP + H+ + Thiamine diphosphate => adenosine thiamine triphosphate + Phosphate  (cytosol)

87. thiamin pyrophosphatase (TDP), EC 3.6.1.15
   H2O + Thiamine diphosphate => H+ + Phosphate + Thiamin monophosphate  (cytosol)
   Genes: RSc2724

88. Pyridoxine 5'-phosphate synthase (PDX5PS)
   O-Phospho-4-hydroxy-L-threonine + NAD+ + 1-deoxy-D-xylulose 5-phosphate => 2 H2O + Pyridoxine 5'-phosphate + Phosphate + CO2 + NADH + H+  (cytosol)
   Genes: RSc1066 and RSc0517

89. pyridoxine 5'-phosphate oxidase (anaerboic (PDX5PO2)
   NAD+ + Pyridoxine 5'-phosphate => H+ + Pyridoxal 5'-phosphate + NADH  (cytosol)

90. pyridoxine 5'-phosphate oxidase (PDX5PO), EC 1.4.3.5
   Pyridoxine 5'-phosphate + O2 => Pyridoxal 5'-phosphate + Hydrogen peroxide  (cytosol)
   Genes: RSc0767

91. 8-amino-7-oxononanoate synthase (AOXSr2), EC 2.3.1.47
   L-Alanine + Pimeloyl-[acyl-carrier protein] => 8-Amino-7-oxononanoate + acyl carrier protein + CO2  (cytosol)
   Genes: RSc1478

92. adenosylmethionine-8-amino-7-oxononanoate transaminase (AMAOTr), EC 2.6.1.62
   S-Adenosyl-L-methionine + 8-Amino-7-oxononanoate <=> S-Adenosyl-4-methylthio-2-oxobutanoate + 7,8-Diaminononanoate  (cytosol)
   Genes: RSc1477

93. dethiobiotin synthase (DBTSr), EC 6.3.3.3
   7,8-Diaminononanoate + ATP + CO2 => 3 H+ + ADP + Phosphate + Dethiobiotin  (cytosol)
   Genes: RSc1479

94. ISC [2Fe-2S] Synthesis II (I2FE2SS2)
   IscU with bound [2Fe-2S] cluster + 2 IscS with bound sulfur + FADH2 + 2 Fe2+ => 6 H+ + FAD + 2 IscS sulfur acceptor protein + IscU with two bound [2Fe-2S] clusters  (cytosol)
   Genes: RSc1020 and RSc1019 and RSc2977

95. ISC [4Fe-4S] Reduction (I4FE4SR)
   IscU with two bound [2Fe-2S] clusters + FADH2 + 2 H+ => IscU with bound [4Fe-4S] cluster + FAD  (cytosol)
   Genes: RSc1020

96. ISC [4Fe-4S] Transfer (I4FE4ST)
   4 H+ + IscU with bound [4Fe-4S] cluster => [4Fe-4S] iron-sulfur cluster + IscU scaffold protein  (cytosol)
   Genes: RSc1020 and RSc1021

97. ISC [2Fe-2S] Synthesis (I2FE2SS)
   2 IscS with bound sulfur + IscU scaffold protein + FADH2 + 2 Fe2+ => FAD + IscU with bound [2Fe-2S] cluster + 2 IscS sulfur acceptor protein + 6 H+  (cytosol)
   Genes: RSc1020 and RSc1019 and RSc2977

98. ISC [2Fe-2S] Transfer (I2FE2ST)
   IscU with bound [2Fe-2S] cluster + 4 H+ => [2Fe-2S] iron-sulfur cluster + IscU scaffold protein  (cytosol)
   Genes: RSc1020 and RSc1021

99. MoaD sulfuration (nadh, assumed) (MOADSUx)
   IscS with bound sulfur + NADH + MoaD Protein with bound AMP => AMP + IscS sulfur acceptor protein + NAD+ + MoaD Protein with thiocarboxylate  (cytosol)
   Genes: RSc1019 and RSc1331

100. molybdopterin synthase (MPTS)
   2 MoaD Protein with thiocarboxylate + Cu2+ + cyclic pyranopterin monophosphate => molybdopterin + 5 H+ + 2 MoaD Protein with carboxylate  (cytosol)
   Genes: RSc1332 and RSc1331

101. molybdopterin adenylyltransferase (MPTAT), EC 2.7.7.75
   ATP + H+ + molybdopterin => adenylated molybdopterin + Diphosphate  (cytosol)
   Genes: RSc0943

102. molybdenum cofactor synthase (MOCOS)
   Molybdate + 2 H+ + adenylated molybdopterin => AMP + Cu2+ + molybdenum cofactor + H2O  (cytosol)
   Genes: RSc1037

103. molybdopterin guanine dinucleotide synthase (MOGDS)
   GTP + molybdenum cofactor + H+ => molybdopterin guanine dinucleotide + Diphosphate  (cytosol)
   Genes: (RSc1038) or (RSc1038 and RSp0978)

104. bis-molybdenum cofactor synthase (BMOCOS)
   molybdenum cofactor + adenylated molybdopterin => Cu2+ + bis-molybdenum cofactor + AMP  (cytosol)
   Genes: RSc1037

105. bis-molybdopterin guanine dinucleotide synthase (single GDP) (BMOGDS1)
   bis-molybdenum cofactor + H+ + GTP => Diphosphate + bis-molybdopterin mono-guanine dinucleotide  (cytosol)
   Genes: (RSc1038) or (RSc1038 and RSp0978)

106. bis-molybdopterin guanine dinucleotide synthase (BMOGDS2)
   bis-molybdopterin mono-guanine dinucleotide + GTP + H+ => bis-molybdopterin guanine dinucleotide + Diphosphate  (cytosol)
   Genes: (RSc1038) or (RSc1038 and RSp0978)

107. tungsten pterin cofactor synthase (WCOS)
   adenylated molybdopterin + 2 H+ + tungstate => AMP + tungsten binding cofactor + H2O + Cu2+  (cytosol)
   Genes: RSc1037

108. tungsten bispterin cofactor synthase (BWCOS)
   tungsten binding cofactor + adenylated molybdopterin => tungsten bispterin cofactor + Cu2+ + AMP  (cytosol)
   Genes: RSc1037

109. tungsten bispterin guanine dinucleotide synthase (single GDP) (BWCOGDS1)
   H+ + GTP + tungsten bispterin cofactor => tungsten bispterin cofactor mono-guanine dinucleotide + Diphosphate  (cytosol)
   Genes: (RSc1038) or (RSc1038 and RSp0978)

110. tungsten bispterin guanine dinucleotide synthase (BWCOGDS2)
   tungsten bispterin cofactor mono-guanine dinucleotide + GTP + H+ => tungsten bispterin cofactor guanine dinucleotide + Diphosphate  (cytosol)
   Genes: (RSc1038) or (RSc1038 and RSp0978)

111. SUF [2Fe-2S] Synthesis (S2FE2SS)
   SufBCD scaffold complex + 2 SufSE with bound sulfur + ATP + FADH2 + H2O + 2 Fe2+ => 2 SufSE sulfur acceptor complex + SufBCD with bound [2Fe-2S] cluster + Phosphate + FAD + 7 H+ + ADP  (cytosol)
   Genes: RSc2977 and no_ortholog

112. SUF [2Fe-2S] Synthesis II (S2FE2SS2)
   FADH2 + ATP + 2 Fe2+ + SufBCD with bound [2Fe-2S] cluster + H2O + 2 SufSE with bound sulfur => Phosphate + SufBCD with two bound [2Fe-2S] clusters + 2 SufSE sulfur acceptor complex + FAD + 7 H+ + ADP  (cytosol)
   Genes: RSc2977 and no_ortholog

113. Ferrochelatase (FCLT), EC 4.99.1.1
   Fe2+ + Protoporphyrin => Protoheme + 2 H+  (cytosol)
   Genes: RSc2643

114. iron-sulfur cluster repair (FESR)
   [3Fe-4S] damaged iron-sulfur cluster + Fe2+ => [4Fe-4S] iron-sulfur cluster  (cytosol)
   Genes: RSp0958

115. GTP diphosphokinase (GTPDPK), EC 2.7.6.5
   ATP + GTP => H+ + Guanosine 3'-diphosphate 5'-triphosphate + AMP  (cytosol)
   Genes: RSc1576

116. guanosine 3'-diphosphate 5'-triphosphate 3'-diphosphatase (GDPTPDP), EC 3.1.7.2
   H2O + Guanosine 3'-diphosphate 5'-triphosphate => Diphosphate + GTP  (cytosol)
   Genes: RSc2153

117. NAD diphosphatase (NADDP), EC 3.6.1.22
   H2O + NAD+ => AMP + 2 H+ + NMN  (cytosol)
   Genes: (RSc1618) or (RSc1398)

118. nicotinamide-nucleotide adenylyltransferase (NMNATr), EC 2.7.7.1
   ATP + H+ + NMN => NAD+ + Diphosphate  (cytosol)
   Genes: (RSc2193) or (no_ortholog)

119. NMN nucleosidase (NMNN), EC 3.2.2.14
   H2O + NMN => H+ + alpha-D-Ribose 5-phosphate + Nicotinamide  (cytosol)

120. nicotinamide-nucleotide amidase (NMNDA), EC 3.5.1.42
   NMN + H2O => Ammonium + Nicotinate D-ribonucleotide  (cytosol)

121. 4-amino-4-deoxychorismate synthase (ADCS), EC 2.6.1.85
   chorismate + L-Glutamine => 4-amino-4-deoxychorismate + L-Glutamate  (cytosol)
   Genes: RSc2882 and no_ortholog

122. Glutamyl-tRNA synthetase (GLUTRS), EC 6.1.1.17
   tRNA (Glu) + ATP + L-Glutamate => L-Glutamyl-tRNA(Glu) + AMP + Diphosphate  (cytosol)
   Genes: RSc1179

123. glutamyl-tRNA reductase (GLUTRR), EC 1.2.1.70
   L-Glutamyl-tRNA(Glu) + NADPH + H+ => NADP+ + tRNA (Glu) + L-Glutamate 1-semialdehyde  (cytosol)
   Genes: RSc2900

124. glutamate-1-semialdehyde aminotransferase (G1SAT), EC 5.4.3.8
   L-Glutamate 1-semialdehyde <=> 5-Amino-4-oxopentanoate  (cytosol)
   Genes: RSc0666

125. porphobilinogen synthase (PPBNGS), EC 4.2.1.24
   2 5-Amino-4-oxopentanoate => Porphobilinogen + H+ + 2 H2O  (cytosol)
   Genes: RSc2989

126. hydroxymethylbilane synthase (HMBS), EC 4.3.1.8
   H2O + 4 Porphobilinogen => Hydroxymethylbilane + 4 Ammonium  (cytosol)
   Genes: RSc2357

127. dihydrofolate synthase (DHFS), EC 6.3.2.12
   L-Glutamate + Dihydropteroate + ATP => 7,8-Dihydrofolate + H+ + Phosphate + ADP  (cytosol)
   Genes: RSc1979

128. dihydrofolate reductase (DHFR), EC 1.5.1.3
   7,8-Dihydrofolate + NADPH + H+ <=> NADP+ + 5,6,7,8-Tetrahydrofolate  (cytosol)
   Genes: (RSc0946) or (no_ortholog)

129. O-Phospho-4-hydroxy-L-threonine:2-oxoglutarate aminotransferase (OHPBAT), EC 2.6.1.52
   L-Glutamate + 2-Oxo-3-hydroxy-4-phosphobutanoate <=> 2-Oxoglutarate + O-Phospho-4-hydroxy-L-threonine  (cytosol)
   Genes: RSc0903

130. 4-Hydroxy-L-threonine synthase (4HTHRS), EC 4.2.3, 4.2.3.1
   H2O + O-Phospho-4-hydroxy-L-threonine => 4-Hydroxy-L-threonine + Phosphate  (cytosol)
   Genes: RSc1328

131. GTP cyclohydrolase I (GTPCI), EC 3.5.4.16
   GTP + H2O => 2-Amino-4-hydroxy-6-(erythro-1,2,3-trihydroxypropyl)dihydropteridine triphosphate + H+ + Formate  (cytosol)
   Genes: RSc1387

132. Dihydroneopterin triphosphate pyrophosphatase (DNTPPA), EC 3.6.1.67
   H2O + 2-Amino-4-hydroxy-6-(erythro-1,2,3-trihydroxypropyl)dihydropteridine triphosphate => Diphosphate + Dihydroneopterin monophosphate + H+  (cytosol)
   Genes: (RSc0468) or (no_ortholog)

133. Dihydroneopterin monophosphate dephosphorylase (DNMPPA), EC 3.6.1, 3.6.1.-
   H2O + Dihydroneopterin monophosphate => Dihydroneopterin + Phosphate  (cytosol)

134. Fe(III) reduction (FE3Ri)
   FADH2 + 2 Fe3+ => 2 Fe2+ + FAD + 2 H+  (cytosol)
   Genes: RSc2434

135. cyclic pyranopterin monophosphate synthase (CPMPS), EC 4.1.99.18
   GTP + H2O => Diphosphate + cyclic pyranopterin monophosphate  (cytosol)
   Genes: RSc1039 and RSc0560

136. tyrosine lyase (TYRL), EC 4.1.99.19
   NADPH + S-Adenosyl-L-methionine + L-Tyrosine => p-Cresol + dehydroglycine + H+ + NADP+ + 5'-Deoxyadenosine + L-Methionine  (cytosol)
   Genes: RSc0109

137. 3,4-Dihydroxy-2-butanone-4-phosphate synthase (DB4PS), EC 4.1.99.12
   D-Ribulose 5-phosphate => H+ + 3,4-dihydroxy-2-butanone 4-phosphate + Formate  (cytosol)
   Genes: RSp1191

138. glutathione hydralase (periplasmic) (GTHRDHpp), EC 3.4.19, 3.4.19.13
   Reduced glutathione + H2O => L-Glutamate + Cys-Gly  (periplasm)
   Genes: RSp0274

139. 6-hydroxymethyl-dihydropterin pyrophosphokinase (HPPK2), EC 2.7.6.3
   6-hydroxymethyl dihydropterin + ATP => H+ + 6-hydroxymethyl-dihydropterin pyrophosphate + AMP  (cytosol)
   Genes: RSc2628

140. dihydropteroate synthase (DHPS2), EC 2.5.1.15
   6-hydroxymethyl-dihydropterin pyrophosphate + 4-Aminobenzoate => Diphosphate + Dihydropteroate  (cytosol)
   Genes: RSc1527

141. acyl-carrier protein synthase (ACPS1), EC 2.7.8.7
   CoA + apoprotein => acyl carrier protein + H+ + Adenosine 3',5'-bisphosphate  (cytosol)
   Genes: (RSc1067) or (no_ortholog)

142. 4-amino-2-methyl-5-phosphomethylpyrimidine synthetase (AMPMS2)
   H2O + 5-amino-1-(5-phospho-D-ribosyl)imidazole + NAD+ => NADH + 4-Amino-2-methyl-5-phosphomethylpyrimidine + 2 Formate + 3 H+  (cytosol)
   Genes: RSc0113

143. phosphomethylpyrimidine kinase (PMPK), EC 2.7.4.7
   4-Amino-2-methyl-5-phosphomethylpyrimidine + ATP => ADP + 2-Methyl-4-amino-5-hydroxymethylpyrimidine diphosphate  (cytosol)
   Genes: RSc0100

144. 2-Methyl-4-amino-5-hydroxymethylpyrimidine diphosphatase (2MAHMP)
   H2O + 2-Methyl-4-amino-5-hydroxymethylpyrimidine diphosphate => 4-Amino-2-methyl-5-phosphomethylpyrimidine + H+ + Phosphate  (cytosol)
   Genes: (RSc2724) or (no_ortholog)

145. aspartate 1-decarboxylase (ASP1DC), EC 4.1.1.11
   L-Aspartate + H+ => CO2 + beta-Alanine  (cytosol)
   Genes: RSc2731

146. pantothenate synthase (PANTS), EC 6.3.2.1
   (R)-Pantoate + ATP + beta-Alanine => (R)-Pantothenate + H+ + Diphosphate + AMP  (cytosol)
   Genes: RSc2387

147. GDP diphosphokinase (GDPDPK), EC 2.7.6.5
   GDP + ATP => Guanosine 3',5'-bis(diphosphate) + H+ + AMP  (cytosol)
   Genes: (RSc2153) or (RSc1576)

148. guanosine-3',5'-bis(diphosphate) 3'-diphosphatase (PPGPPDP), EC 3.1.7.2
   H2O + Guanosine 3',5'-bis(diphosphate) => Diphosphate + GDP  (cytosol)
   Genes: RSc2153

149. L-aspartate oxidase (ASPO5), EC 1.5.99
   Fumarate + L-Aspartate => H+ + Iminoaspartate + Succinate  (cytosol)
   Genes: RSc2447

150. quinolinate synthase (QULNS), EC 2.5.1.72
   Dihydroxyacetone phosphate + Iminoaspartate => 2 H2O + Quinolinate + Phosphate  (cytosol)
   Genes: RSc2449

151. nicotinate-nucleotide diphosphorylase (carboxylating) (NNDPR), EC 2.4.2.19
   2 H+ + 5-Phospho-alpha-D-ribose 1-diphosphate + Quinolinate => Diphosphate + CO2 + Nicotinate D-ribonucleotide  (cytosol)
   Genes: RSc2448

152. L-aspartate oxidase (ASPO4)
   L-Aspartate + Menaquinone 8 => Menaquinol 8 + Iminoaspartate + H+  (cytosol)
   Genes: RSc2447

153. L-aspartate oxidase (ASPO3)
   Ubiquinone-8 + L-Aspartate => H+ + Ubiquinol-8 + Iminoaspartate  (cytosol)
   Genes: RSc2447

154. L-aspartate oxidase (ASPO6), EC 1.4.3.16
   O2 + L-Aspartate => Hydrogen peroxide + H+ + Iminoaspartate  (cytosol)
   Genes: RSc2447

155. Erythrose 4-phosphate dehydrogenase (E4PD), EC 1.2.1.72
   H2O + D-Erythrose 4-phosphate + NAD+ <=> 2 H+ + 4-Phospho-D-erythronate + NADH  (cytosol)
   Genes: (RSc2749) or (no_ortholog)

156. FAD reductase (FADRx2), EC 1.5.1.30, 1.5.1.45
   H+ + FAD + NADPH => FADH2 + NADP+  (cytosol)
   Genes: RSc1862 and no_ortholog

157. hydroxymethylpyrimidine kinase (ATP) (HMPK1), EC 2.7.1.49
   4-Amino-5-hydroxymethyl-2-methylpyrimidine + ATP => ADP + H+ + 4-Amino-2-methyl-5-phosphomethylpyrimidine  (cytosol)
   Genes: (RSc0100) or (no_ortholog)

158. 2,3-dihydroxybenzoylserine hydrolase (DHBSH)
   H2O + 2,3-dihydroxybenzoylserine => L-Serine + 2,3-Dihydroxybenzoate  (cytosol)

159. (L-seryl)adenylate synthase (SERASr)
   ATP + H+ + L-Serine <=> Diphosphate + L-seryl-AMP  (cytosol)
   Genes: RSc1811

160. 3-methyl-2-oxobutanoate hydroxymethyltransferase (MOHMT), EC 2.1.2.11
   H2O + 3-Methyl-2-oxobutanoate + 5,10-Methylenetetrahydrofolate => 5,6,7,8-Tetrahydrofolate + 2-Dehydropantoate  (cytosol)
   Genes: RSc2630

161. 2-dehydropantoate 2-reductase (DPR), EC 1.1.1.169
   NADPH + H+ + 2-Dehydropantoate => (R)-Pantoate + NADP+  (cytosol)
   Genes: (RSc2075) or (no_ortholog)

162. 1-Deoxy-D-xylulose kinase (DXYLK), EC 2.7.1
   ATP + 1-deoxy-D-xylulose => ADP + H+ + 1-deoxy-D-xylulose 5-phosphate  (cytosol)
   Genes: RSc2128

163. S-adenosylmethione:2-demthylmenaquinole methyltransferase (menaquinone 8) (AMMQLT8), EC 2.1.1.163
   2-Demethylmenaquinol 8 + S-Adenosyl-L-methionine => H+ + S-Adenosyl-L-homocysteine + Menaquinol 8  (cytosol)
   Genes: RSc0458

164. FAD reductase (FADRx), EC 1.5.1.36, 1.5.1.37, 1.5.1.45
   NADH + H+ + FAD => NAD+ + FADH2  (cytosol)
   Genes: RSc2434

Genes: RSc2387, RSc1410, RSc0396, RSc0715, RSc1038, RSp0978, RSc1020, RSc1021, RSc2420, RSc1332, RSc1331, RSc0468, no_ortholog, RSc1179, RSc2900, RSc1215, RSc2977, RSc0448, RSc1037, RSc0767, RSc1019, RSc0351, RSc0731, RSc0461, RSc0345, RSc2192, RSc2221, RSc3284, RSc1643, RSc2643, RSc2461, RSc2434, RSc1862, RSc1337, RSc2397, RSc2650, RSc2442, RSc0508, RSc3303, RSp0069, RSc2193, RSp0616, RSc2828, RSc1979, RSc0946, RSp0357, RSc1052, RSc1415, RSc0372, RSc0729, RSc0808, RSc2724, RSc1644, RSc2449, RSc1760, RSc0360, RSc2457, RSc1527, RSc2075, RSc0323, RSc2448, RSc1576, RSc1031, RSc2153, RSc1172, RSc1618, RSc1398, RSc2882, RSc1387, RSc2222, RSc0266, RSc0898, RSc0903, RSc0714, RSc0712, RSc1039, RSc0560, RSc1811, RSc0109, RSp1191, RSc0390, RSc2823, RSp0274, RSc2628, RSc2905, RSc0708, RSc0666, RSc1050, RSc0108, RSc1067, RSc0113, RSc1479, RSc2731, RSp0958, RSc2396, RSc2447, RSc0100, RSc1477, RSc2768, RSc2391, RSc2749, RSc0604, RSc0943, RSc2989, RSc1066, RSc0517, RSc0014, RSc1408, RSc2630, RSc2357, RSc1478, RSc0738, RSc1328, RSc2128, RSc0458, RSc2686, RSc0322, RSc3374